One subsystem of iJN1463_naringenin_mod (SBGlab/introduccion_a_FLYCOP), a genome-scale metabolic model of Pseudomonas putida KT2440: 7 reactions and 8 genes.
The model file names no subsystems; reactions are grouped by the subsystem or pathway that their identifiers have in BiGG, VMH, KEGG or MetaCyc, so a group may be only a fragment of its pathway.

- Isocitrate => Glyoxylate + Succinate in the cytosol. Isocitrate lyase (EC 4.1.3.1), encoded by PP_4116.
- Acetyl-CoA + Glyoxylate + H2O => CoA + H+ + L-Malate in the cytosol. Malate synthase (EC 2.3.3.9), encoded by PP_0356.
- L-Malate + NADP+ => CO2 + NADPH + Pyruvate in the cytosol. Malic enzyme (NADP) (EC 1.1.1.40), encoded by PP_5085.
- H2O + Diphosphate => H+ + 2 Phosphate in the cytosol. Inorganic diphosphatase (EC 3.6.1.1), encoded by PP_0538 or PP_1620 or PP_5216.
- H2O + Inorganic triphosphate => H+ + Phosphate + Diphosphate in the cytosol. Inorganic triphosphatase (EC 3.6.1.25), encoded by PP_5216.
- CO2 + H2O + Phosphoenolpyruvate => H+ + Oxaloacetate + Phosphate in the cytosol. Phosphoenolpyruvate carboxylase (EC 4.1.1.31), encoded by PP_1505.
- ATP + Oxaloacetate => ADP + CO2 + Phosphoenolpyruvate in the cytosol. Phosphoenolpyruvate carboxykinase (EC 4.1.1.49), encoded by PP_0253.

Subsystem: Anaplerotic Reactions